Integrated stress response (ISR) signaling pathway - Mycoplasmoides gallisepticum NC96_1596-4-2P
KEGG pathway mgnc04156
Organism: Mycoplasmoides gallisepticum NC96_1596-4-2P (Prokaryotes > Bacteria > Mycoplasmatota > Mycoplasmoides)
The steps and any description are KEGG's general ones. This genome's genes are matched to them by orthology.
Only part of this genome's gene assignments is listed here.
Class: Cellular Processes > Cell growth and death

Genes
dnaK (HFMG96NCA_4315): molecular chaperone DnaK [K04043]
groEL (HFMG96NCA_3747): chaperonin GroEL [K04077; EC 5.6.1.7]
